AGORA 1.03 Streptococcus uberis 0140J: Glycine, serine, alanine, and threonine metabolism
Organism: Streptococcus uberis 0140J
13 reactions and 13 genes.

1. aspartate kinase, irreversible
   L-aspartate(1-) + ATP => 4-Phospho-L-aspartate + ADP  (cytosol)
   Genes: g.405.peg.156

2. aspartate-semialdehyde dehydrogenase, EC 1.2.1.11
   L-Aspartate 4-semialdehyde + NADP+ + phosphate <=> 4-Phospho-L-aspartate + H+ + NADPH  (cytosol)
   Genes: 218495.3.peg.846

3. choline dehydrogenase, EC 1.1.1, 1.1.1.1
   Choline + NAD+ => betaine aldehyde + H+ + NADH  (cytosol)
   Genes: g.405.peg.362 or g.405.peg.1042 or g.405.peg.1507

4. glycine cleavage complex, EC 2.1.2.10
   S-Aminomethyldihydrolipoylprotein + 5,6,7,8-Tetrahydrofolate => Dihydrolipolprotein + 5,10-Methylenetetrahydrofolate + Ammonium  (cytosol)
   Genes: g.405.peg.1417

5. Glycine Hydroxymethyltransferase, Reversible, EC 2.1.2.1
   L-serine + 5,6,7,8-Tetrahydrofolate <=> Glycine + H2O + 5,10-Methylenetetrahydrofolate  (cytosol)
   Genes: 218495.3.peg.786

6. homoserine dehydrogenase (NADH)
   L-homoserine + NAD+ <=> L-Aspartate 4-semialdehyde + H+ + NADH  (cytosol)
   Genes: 218495.3.peg.727

7. homoserine dehydrogenase (NADPH), EC 1.1.1.3
   L-homoserine + NADP+ <=> L-Aspartate 4-semialdehyde + H+ + NADPH  (cytosol)
   Genes: 218495.3.peg.727

8. homoserine kinase, EC 2.7.1.39
   ATP + L-homoserine => ADP + H+ + O-phosphonato-L-homoserine(2-)  (cytosol)
   Genes: 218495.3.peg.728

9. Threonine Synthase, EC 4.2.3.1
   H2O + O-phosphonato-L-homoserine(2-) => phosphate + L-threonine  (cytosol)
   Genes: 218495.3.peg.53

10. L-Threonine Deaminase, EC 4.3.1.19
   L-threonine => 2-Oxobutanoate + Ammonium  (cytosol)

11. 3-Phospho-D-glycerateNAD+ 2-oxidoreductase
   3-Phospho-D-glycerate + NAD+ <=> 3-phosphonatooxypyruvate(3-) + H+ + NADH  (cytosol)
   Genes: 218495.3.peg.401

12. Phosphoserine Transaminase, EC 2.6.1.52
   3-phosphonatooxypyruvate(3-) + L-glutamate(1-) => 2-Oxoglutarate + O-Phospho-L-serine  (cytosol)
   Genes: 218495.3.peg.399

13. Phosphoserine Phosphatase (L-Serine), EC 3.1.3.3
   H2O + O-Phospho-L-serine => phosphate + L-serine  (cytosol)
   Genes: 218495.3.peg.578

Genes: 218495.3.peg.846, g.405.peg.156, g.405.peg.362, g.405.peg.1042, g.405.peg.1507, g.405.peg.1417, 218495.3.peg.786, 218495.3.peg.727, 218495.3.peg.728, 218495.3.peg.401, 218495.3.peg.399, 218495.3.peg.578, 218495.3.peg.53